Membrane Lipid Metabolism in an organism or community that the file does not name
Subsystem of SRR9275450.asm1 (Gibbons-Lab/2021_microbiome_course_data), a genome-scale metabolic model of an organism or community that the file does not name. It holds 34 reactions and 4 genes.
The model file names no subsystems; reactions are grouped by the subsystem or pathway that their identifiers have in BiGG, VMH, KEGG or MetaCyc, so a group may be only a fragment of its pathway.

reaction | equation | compartment | EC | gene rule | PMID
ACACT3r: Acetyl-CoA C-acyltransferase (hexanoyl-CoA) (r) | Acetyl-CoA + Hexanoyl-CoA (n-C6:0CoA) ⇌ 3-Oxooctanoyl-CoA + CoA | cytosol | 2.3.1.9 | - | -
HACD3: 3-hydroxyacyl-CoA dehydrogenase (3-oxooctanoyl-CoA) | 3-Oxooctanoyl-CoA + H+ + NADH ⇌ (S)-3-Hydroxyoctanoyl-CoA + NAD+ | cytosol | 1.1.1.211, 1.1.1.35 | k141_15_72 | -
ECOAH3: 3-hydroxyacyl-CoA dehydratase (3-hydroxyoctanoyl-CoA) | (S)-3-Hydroxyoctanoyl-CoA ⇌ H2O + Trans-Oct-2-enoyl-CoA | cytosol | 4.2.1.17, 4.2.1.74 | k141_15_72 | -
ACOAD3f: Acyl-CoA dehydrogenase (octanoyl-CoA) | FAD + Octanoyl-CoA (n-C8:0CoA) ⇌ FADH2 + Trans-Oct-2-enoyl-CoA | cytosol | 1.3.3.6, 1.3.8.7, 1.3.8.8, 1.3.99.-, 1.3.99.3 | - | -
HACD3i: 3-hydroxyacyl-CoA dehydrogenase (3-oxooctanoyl-CoA) | (S)-3-Hydroxyoctanoyl-CoA + NAD+ → 3-Oxooctanoyl-CoA + H+ + NADH | cytosol | 1.1.1.211, 1.1.1.35 | k141_15_72 | -
ACCOAC: Acetyl-CoA carboxylase | Acetyl-CoA + ATP + Bicarbonate → ADP + H+ + Malonyl CoA + Phosphate | cytosol | 6.4.1.2 | k141_19_12 or k141_19_13 or (k141_19_12 and k141_19_13) | -
MCOATA: Malonyl-CoA-ACP transacylase | Acyl carrier protein + Malonyl CoA ⇌ CoA + Malonyl-[acyl-carrier protein] | cytosol | 2.3.1.-, 2.3.1.0, 2.3.1.39, 2.3.1.85, 2.3.1.86 | k141_19_11 | -
ACOAD4f: Acyl-CoA dehydrogenase (decanoyl-CoA) | Decanoyl-CoA (n-C10:0CoA) + FAD ⇌ Trans-Dec-2-enoyl-CoA + FADH2 | cytosol | 1.3.99.3 | - | -
ECOAH4: 3-hydroxyacyl-CoA dehydratase (3-hydroxydecanoyl-CoA) | (S)-3-Hydroxydecanoyl-CoA ⇌ Trans-Dec-2-enoyl-CoA + H2O | cytosol | 4.2.1.17, 4.2.1.74 | k141_15_72 | -
CTECOAI6: 3-cis-2-trans-enoyl-CoA isomerase | Tetradecenoyl-CoA (n-C14:1CoA) ⇌ Trans-Tetradec-2-enoyl-CoA | cytosol | 5.3.3.8 | k141_15_72 | -
ECOAH6: 3-hydroxyacyl-CoA dehydratase (3-hydroxytetradecanoyl-CoA) | (S)-3-Hydroxytetradecanoyl-CoA ⇌ H2O + Trans-Tetradec-2-enoyl-CoA | cytosol | 4.2.1.17, 4.2.1.74 | k141_15_72 | -
CTECOAI7: 3-cis-2-trans-enoyl-CoA isomerase | Hexadecenoyl-CoA (n-C16:1CoA) ⇌ Trans-Hexadec-2-enoyl-CoA | cytosol | 5.3.3.8 | k141_15_72 | -
ECOAH7: 3-hydroxyacyl-CoA dehydratase (3-hydroxyhexadecanoyl-CoA) | (S)-3-Hydroxyhexadecanoyl-CoA ⇌ H2O + Trans-Hexadec-2-enoyl-CoA | cytosol | 4.2.1.17, 4.2.1.74 | k141_15_72 | -
CTECOAI8: 3-cis-2-trans-enoyl-CoA isomerase | Octadecenoyl-CoA (n-C18:1CoA) ⇌ Trans-Octadec-2-enoyl-CoA | cytosol | 5.3.3.8 | k141_15_72 | -
ECOAH8: 3-hydroxyacyl-CoA dehydratase (3-hydroxyoctadecanoyl-CoA) | (S)-3-Hydroxyoctadecanoyl-CoA ⇌ H2O + Trans-Octadec-2-enoyl-CoA | cytosol | 4.2.1.134, 4.2.1.17 | k141_15_72 | -
HVCD: 3-hydroxyacyl-CoA dehydrogenase (3-hydroxyacyl-CoA dehydrogenase (3-oxovaleryl-CoA)) | 3-Ocopentanoyl-CoA + H+ + NADH ⇌ 3-Hydroxypentoyl-CoA + NAD+ | cytosol | - | k141_15_72 | -
VECOAH: 3-hydroxyacyl-CoA dehydratase (3-hydroxypentanoyl-CoA) | 3-Hydroxypentoyl-CoA ⇌ H2O + Pent-2-enoyl-CoA | cytosol | - | k141_15_72 | -
ECOAH1: 3-hydroxyacyl-CoA dehydratase (3-hydroxybutanoyl-CoA) | (S)-3-Hydroxybutanoyl-CoA ⇌ Crotonoyl-CoA + H2O | cytosol | 4.2.1.150, 4.2.1.17, 4.2.1.55 | k141_15_72 | -
ECOAH2: 3-hydroxyacyl-CoA dehydratase (3-hydroxyhexanoyl-CoA) | (S)-3-Hydroxyhexanoyl-CoA ⇌ H2O + Trans-Hex-2-enoyl-CoA | cytosol | 4.2.1.17, 4.2.1.74 | k141_15_72 | -
ECOAH5: 3-hydroxyacyl-CoA dehydratase (3-hydroxydodecanoyl-CoA) | (S)-3-Hydroxydodecanoyl-CoA ⇌ Trans-Dodec-2-enoyl-CoA + H2O | cytosol | 4.2.1.17, 4.2.1.74 | k141_15_72 | -
HACD1: 3-hydroxyacyl-CoA dehydrogenase (acetoacetyl-CoA) | Acetoacetyl-CoA + H+ + NADH ⇌ (S)-3-Hydroxybutanoyl-CoA + NAD+ | cytosol | 1.1.1.35 | k141_15_72 | -
HACD1i: 3-hydroxyacyl-CoA dehydrogenase (acetoacetyl-CoA) | (S)-3-Hydroxybutanoyl-CoA + NAD+ → Acetoacetyl-CoA + H+ + NADH | cytosol | 1.1.1.35 | k141_15_72 | -
HACD2: 3-hydroxyacyl-CoA dehydrogenase (3-oxohexanoyl-CoA) | 3-Oxohexanoyl-CoA + H+ + NADH ⇌ (S)-3-Hydroxyhexanoyl-CoA + NAD+ | cytosol | 1.1.1.211, 1.1.1.35 | k141_15_72 | -
HACD2i: 3-hydroxyacyl-CoA dehydrogenase (3-oxohexanoyl-CoA) | (S)-3-Hydroxyhexanoyl-CoA + NAD+ → 3-Oxohexanoyl-CoA + H+ + NADH | cytosol | 1.1.1.211, 1.1.1.35 | k141_15_72 | -
HACD4: 3-hydroxyacyl-CoA dehydrogenase (3-oxodecanoyl-CoA) | 3-Oxodecanoyl-CoA + H+ + NADH ⇌ (S)-3-Hydroxydecanoyl-CoA + NAD+ | cytosol | 1.1.1.211, 1.1.1.35 | k141_15_72 | -
HACD4i: 3-hydroxyacyl-CoA dehydrogenase (3-oxodecanoyl-CoA) | (S)-3-Hydroxydecanoyl-CoA + NAD+ → 3-Oxodecanoyl-CoA + H+ + NADH | cytosol | 1.1.1.211, 1.1.1.35 | k141_15_72 | -
HACD5: 3-hydroxyacyl-CoA dehydrogenase (3-oxododecanoyl-CoA) | 3-Oxododecanoyl-CoA + H+ + NADH ⇌ (S)-3-Hydroxydodecanoyl-CoA + NAD+ | cytosol | 1.1.1.211, 1.1.1.35 | k141_15_72 | -
HACD5i: 3-hydroxyacyl-CoA dehydrogenase (3-oxododecanoyl-CoA) | (S)-3-Hydroxydodecanoyl-CoA + NAD+ → 3-Oxododecanoyl-CoA + H+ + NADH | cytosol | 1.1.1.211, 1.1.1.35 | k141_15_72 | -
HACD6: 3-hydroxyacyl-CoA dehydrogenase (3-oxotetradecanoyl-CoA) | 3-Oxotetradecanoyl-CoA + H+ + NADH ⇌ (S)-3-Hydroxytetradecanoyl-CoA + NAD+ | cytosol | 1.1.1.211, 1.1.1.35 | k141_15_72 | -
HACD6i: 3-hydroxyacyl-CoA dehydrogenase (3-oxotetradecanoyl-CoA) | (S)-3-Hydroxytetradecanoyl-CoA + NAD+ → 3-Oxotetradecanoyl-CoA + H+ + NADH | cytosol | 1.1.1.211, 1.1.1.35 | k141_15_72 | -
HACD7: 3-hydroxyacyl-CoA dehydrogenase (3-oxohexadecanoyl-CoA) | 3-Oxohexadecanoyl-CoA + H+ + NADH ⇌ (S)-3-Hydroxyhexadecanoyl-CoA + NAD+ | cytosol | 1.1.1.211, 1.1.1.35 | k141_15_72 | -
HACD7i: 3-hydroxyacyl-CoA dehydrogenase (3-oxohexadecanoyl-CoA) | (S)-3-Hydroxyhexadecanoyl-CoA + NAD+ → 3-Oxohexadecanoyl-CoA + H+ + NADH | cytosol | 1.1.1.211, 1.1.1.35 | k141_15_72 | -
HACD8: 3-hydroxyacyl-CoA dehydrogenase (3-oxooctadecanoyl-CoA), peroxisomal | 3-Oxooctadecanoyl-CoA + H+ + NADH ⇌ (S)-3-Hydroxyoctadecanoyl-CoA + NAD+ | cytosol | 1.1.1.35 | k141_15_72 | -
HACD8i: 3-hydroxyacyl-CoA dehydrogenase (3-oxooctadecanoyl-CoA) | (S)-3-Hydroxyoctadecanoyl-CoA + NAD+ → 3-Oxooctadecanoyl-CoA + H+ + NADH | cytosol | 1.1.1.35 | k141_15_72 | -